One subsystem of AGORA2 Staphylococcus aureus M0770, a genome-scale metabolic model of Staphylococcus aureus M0770, version 2.01: 22 reactions and 23 genes.

1. aspartate kinase, irreversible
   L-aspartate + ATP → 4-Phospho-L-aspartate + ADP  (cytosol)
   Genes: 1158696.3.2351.peg or 1158696.3.2416.peg

2. aspartate-semialdehyde dehydrogenase, EC 1.2.1.11
   L-Aspartate 4-semialdehyde + Nicotinamide adenine dinucleotide phosphate + hydrogenphosphate ⇌ 4-Phospho-L-aspartate + proton + Nicotinamide adenine dinucleotide phosphate - reduced  (cytosol)
   Genes: 1158696.3.2417_2.peg
   MetaNetX MNXR832

3. choline dehydrogenase, EC 1.1.1.-, 1.1.1.1
   Choline + Nicotinamide adenine dinucleotide → betaine aldehyde + proton + Nicotinamide adenine dinucleotide - reduced  (cytosol)
   Genes: U3E_RS08855
   Rhea 33054; KEGG R08557; MetaNetX MNXR96697

4. betaine-aldehyde dehydrogenase, EC 1.2.1.8
   betaine aldehyde + Water + Nicotinamide adenine dinucleotide → glycine betaine + 2 proton + Nicotinamide adenine dinucleotide - reduced  (cytosol)
   Genes: U3E_RS08860
   Rhea 15308; KEGG R02565; MetaNetX MNXR96237

5. betaine-aldehyde dehydrogenase, EC 1.2.1.8
   betaine aldehyde + Water + Nicotinamide adenine dinucleotide phosphate → glycine betaine + 2 proton + Nicotinamide adenine dinucleotide phosphate - reduced  (cytosol)
   Genes: U3E_RS08860
   Rhea 30070; KEGG R02566; MetaNetX MNXR96238

6. glycerate dehydrogenase, EC 1.1.1.29
   proton + 3-hydroxypyruvate + Nicotinamide adenine dinucleotide - reduced ⇌ D-glycerate + Nicotinamide adenine dinucleotide  (cytosol)
   Genes: U3E_RS13875 or U3E_RS07350
   MetaNetX MNXR2769

7. Glycerate dehydrogenase (NADP), EC 1.1.1.79, 1.1.1.81
   proton + 3-hydroxypyruvate + Nicotinamide adenine dinucleotide phosphate - reduced ⇌ D-glycerate + Nicotinamide adenine dinucleotide phosphate  (cytosol)
   Genes: U3E_RS13875 or U3E_RS07350
   MetaNetX MNXR3016

8. homoserine dehydrogenase (NADH), EC 1.1.1.3
   L-homoserine + Nicotinamide adenine dinucleotide ⇌ L-Aspartate 4-semialdehyde + proton + Nicotinamide adenine dinucleotide - reduced  (cytosol)
   Genes: 1158696.3.2352.peg
   MetaNetX MNXR3044

9. homoserine dehydrogenase (NADPH), EC 1.1.1.3
   L-homoserine + Nicotinamide adenine dinucleotide phosphate ⇌ L-Aspartate 4-semialdehyde + proton + Nicotinamide adenine dinucleotide phosphate - reduced  (cytosol)
   Genes: 1158696.3.2352.peg
   MetaNetX MNXR3045

10. homoserine kinase, EC 2.7.1.39
   ATP + L-homoserine → ADP + proton + O-phosphonato-L-homoserine(2-)  (cytosol)
   Genes: 1158696.3.2354_6.peg
   Rhea 13988; KEGG R01771; MetaNetX MNXR100737

11. Threonine Synthase, EC 4.2.3.1
   Water + O-phosphonato-L-homoserine(2-) → hydrogenphosphate + L-threonine  (cytosol)
   Genes: 1158696.3.2353.peg
   KEGG R01466; MetaNetX MNXR104846

12. Threonine aldolase
   L-threonine → Acetaldehyde + Glycine  (cytosol)
   Genes: 1158696.3.2340.peg

13. glycine-cleavage complex, EC 1.4.4.2
   Glycine + proton + Lipoylprotein → S-Aminomethyldihydrolipoylprotein + Carbon dioxide  (cytosol)
   Genes: U3E_RS17415 or U3E_RS17420
   MetaNetX MNXR55549

14. glycine cleavage complex, EC 2.1.2.10
   S-Aminomethyldihydrolipoylprotein + 5,6,7,8-Tetrahydrofolate → Dihydrolipolprotein + 5,10-Methylenetetrahydrofolate + Ammonium  (cytosol)
   Genes: U3E_RS17425 and U3E_RS13390
   MetaNetX MNXR82977

15. glycine-cleavage complex, EC 1.8.1.4
   Dihydrolipolprotein + Nicotinamide adenine dinucleotide → proton + Lipoylprotein + Nicotinamide adenine dinucleotide - reduced  (cytosol)
   Genes: (unknown gene and U3E_RS13390) or (U3E_RS17415 and U3E_RS17420 and U3E_RS13390)
   MetaNetX MNXR2572

16. Glycine Hydroxymethyltransferase, Reversible, EC 2.1.2.1
   L-serine + 5,6,7,8-Tetrahydrofolate ⇌ Glycine + Water + 5,10-Methylenetetrahydrofolate  (cytosol)
   Genes: 1158696.3.430.peg
   Rhea 15484; KEGG R00945; MetaNetX MNXR100142

17. glycine C-acetyltransferase irreversible
   Acetyl-CoA + Glycine → L-2-amino-3-oxobutanoic acid + Coenzyme A  (cytosol)
   Genes: 1158696.3.1542_4.peg

18. L-threonine dehydrogenase, EC 1.1.1.103
   Nicotinamide adenine dinucleotide + L-threonine → L-2-amino-3-oxobutanoic acid + proton + Nicotinamide adenine dinucleotide - reduced  (cytosol)
   Genes: 1158696.3.1545.peg
   MetaNetX MNXR69968

19. L-Threonine Deaminase, EC 4.3.1.19
   L-threonine → 2-Oxobutanoate + Ammonium  (cytosol)
   Genes: 1158696.3.2460_2.peg or 1158696.3.378_3.peg
   KEGG R00996; MetaNetX MNXR104714

20. 3-Phospho-D-glycerateNAD+ 2-oxidoreductase, EC 1.1.1.95
   3-Phospho-D-glycerate + Nicotinamide adenine dinucleotide ⇌ 3-phosphonatooxypyruvate(3-) + proton + Nicotinamide adenine dinucleotide - reduced  (cytosol)
   Genes: U3E_RS04440
   MetaNetX MNXR4184

21. Phosphoserine Transaminase, EC 2.6.1.52
   3-phosphonatooxypyruvate(3-) + L-glutamate → 2-Oxoglutarate + O-Phospho-L-serine  (cytosol)
   Genes: 1158696.3.62_3.peg
   Rhea 14332; KEGG R04173; MetaNetX MNXR103225

22. Phosphoserine Phosphatase (L-Serine), EC 3.1.3.3
   Water + O-Phospho-L-serine → hydrogenphosphate + L-serine  (cytosol)
   Genes: 1158696.3.64_4.peg
   Rhea 21211; KEGG R00582; MetaNetX MNXR103260

Genes: 1158696.3.2417_2.peg, 1158696.3.2351.peg, 1158696.3.2416.peg, U3E_RS08860, U3E_RS08855, U3E_RS17415, U3E_RS17420, U3E_RS17425, U3E_RS13390, 1158696.3.430.peg, 1158696.3.1542_4.peg, U3E_RS13875, U3E_RS07350, 1158696.3.2352.peg, 1158696.3.2354_6.peg, U3E_RS04440, 1158696.3.62_3.peg, 1158696.3.64_4.peg, 1158696.3.2340.peg, 1158696.3.1545.peg, 1158696.3.2460_2.peg, 1158696.3.378_3.peg, 1158696.3.2353.peg

Subsystem: Glycine, serine, alanine, and threonine metabolism